pyrimidine deoxyribonucleotides de novo biosynthesis II in an organism or community that the file does not name
Subsystem of GCA_001729785.1 (dienerlab/2026_strain_course), a genome-scale metabolic model of an organism or community that the file does not name. It holds 40 reactions and 11 genes.

reaction | equation | compartment | EC | gene rule | PMID
NAD+ phosphohydrolase | H2O + NAD => 2 H+ + AMP + Nicotinamide ribonucleotide | cytosol | 3.6.1.22 | CP017183_1_123 or CP017183_1_252 or CP017183_1_3865 | -
ATP:2'-deoxy-5-hydroxymethylcytidine-5'-diphosphate phosphotransferase | ATP + 2'-Deoxy-5-hydroxymethylcytidine-5'-diphosphate <=> ADP + 2'-Deoxy-5-hydroxymethylcytidine-5'-triphosphate | cytosol | 2.7.4.6 | CP017183_1_1001 or CP017183_1_3125 | -
ATP:5-hydroxymethyldeoxycytidylate phosphotransferase | ADP + 2'-Deoxy-5-hydroxymethylcytidine-5'-diphosphate <=> H+ + ATP + 5-Hydroxymethyldeoxycytidylate | cytosol | 2.7.4.13, 2.7.4.12 | CP017183_1_109 or CP017183_1_1591 | -
ATP:UDP phosphotransferase | ATP + UDP <=> ADP + UTP | cytosol | 2.7.4.6 | CP017183_1_1001 or CP017183_1_3125 | -
Uridine triphosphate pyrophosphohydrolase | H2O + UTP => PPi + 2 H+ + UMP | cytosol | 3.6.1.23, 3.6.1.9 | CP017183_1_123 or CP017183_1_3865 | -
Anaerobic Uridine desoxribonucleotide-triphosphate reductase | H+ + UTP + Formate => H2O + CO2 + dUTP | cytosol | 1.1.98.6 | CP017183_1_466 | -
dUTP nucleotidohydrolase | H2O + dUTP => PPi + 2 H+ + dUMP | cytosol | 3.6.1.23, 3.6.1.9 | CP017183_1_123 or CP017183_1_3865 | -
ATP:dUMP phosphotransferase | H+ + ATP + dUMP <=> ADP + dUDP | cytosol | 2.7.4.12, 2.7.4.13, 2.7.4.9 | CP017183_1_1591 | -
ATP:dUDP phosphotransferase | ATP + dUDP <=> ADP + dUTP | cytosol | 2.7.4.6 | CP017183_1_1001 or CP017183_1_3125 | -
5,10-Methylenetetrahydrofolate:dUMP C-methyltransferase | 5-10-Methylenetetrahydrofolate + dUMP => Dihydrofolate + dTMP | cytosol | 2.1.1.45 | CP017183_1_3468 | -
ATP:dTMP phosphotransferase | H+ + ATP + dTMP <=> ADP + dTDP | cytosol | 2.7.4.13, 2.7.4.12 | CP017183_1_109 or CP017183_1_1591 | -
ATP:dTDP phosphotransferase | ATP + dTDP <=> ADP + TTP | cytosol | 2.7.4.6 | CP017183_1_1001 or CP017183_1_3125 | -
TMDSf | 5-10-Methylenetetrahydrofolate + dUMP + FMNH2 <=> H+ + FMN + Tetrahydrofolate + dTMP | cytosol | 2.1.1.45 | CP017183_1_3468 | -
FAD nucleotidohydrolase | H2O + FAD => 2 H+ + AMP + FMN | cytosol | 3.6.1.23, 3.6.1.9 | CP017183_1_123 or CP017183_1_3865 | -
UDP-glucose glucophosphohydrolase | H2O + UDP-glucose => 2 H+ + UMP + Glucose-1-phosphate | cytosol | 3.6.1.23, 3.6.1.9 | CP017183_1_123 or CP017183_1_3865 | -
ATP:GDP phosphotransferase | ATP + GDP <=> ADP + GTP | cytosol | 2.7.4.6 | CP017183_1_1001 or CP017183_1_3125 | -
ATP:nucleoside-diphosphate phosphotransferase | ATP + NDP <=> ADP + NTP | cytosol | 2.7.4.6 | CP017183_1_1001 or CP017183_1_3125 | -
GTP diphosphohydrolase (diphosphate-forming) | H2O + GTP => PPi + 2 H+ + GMP | cytosol | 3.6.1.23, 3.6.1.9 | CP017183_1_123 or CP017183_1_3865 | -
3'-phosphoadenylyl-sulfate sulfohydrolase | H2O + 3-phosphoadenylylsulfate => 2 H+ + Adenosine 3-5-bisphosphate + Sulfate | cytosol | 3.6.1.23, 3.6.1.9 | CP017183_1_123 or CP017183_1_3865 | -
ATP:CDP phosphotransferase | ATP + CDP <=> ADP + CTP | cytosol | 2.7.4.6 | CP017183_1_1001 or CP017183_1_3125 | -
CTP aminohydrolase | H2O + H+ + CTP => NH3 + UTP | cytosol | 3.5.4.13 | CP017183_1_2809 | -
Anaerobic Cytosine desoxribonucleotide-triphosphate reductase | H+ + Formate + CTP => H2O + CO2 + dCTP | cytosol | 1.1.98.6 | CP017183_1_466 | -
dCTP aminohydrolase | H2O + H+ + dCTP => NH3 + dUTP | cytosol | 3.5.4.13 | CP017183_1_2809 | -
ATP:dCDP phosphotransferase | ATP + dCDP <=> ADP + dCTP | cytosol | 2.7.4.6 | CP017183_1_1001 or CP017183_1_3125 | -
ATP:IDP phosphotransferase | ATP + IDP <=> ADP + ITP | cytosol | 2.7.4.6 | CP017183_1_1001 or CP017183_1_3125 | -
Inosine 5'-triphosphate pyrophosphohydrolase | H2O + ITP => PPi + 2 H+ + IMP | cytosol | 3.6.1.23, 3.6.1.9 | CP017183_1_123 or CP017183_1_3865 | -
ATP:dADP phosphotransferase | ATP + dADP <=> ADP + dATP | cytosol | 2.7.4.6 | CP017183_1_1001 or CP017183_1_3125 | -
XTP pyrophosphohydrolase | H2O + XTP => PPi + 2 H+ + XMP | cytosol | 3.6.1.23, 3.6.1.9 | CP017183_1_123 or CP017183_1_3865 | -
Deamino-NAD+ nucleotidohydrolase | H2O + Deamido-NAD => 2 H+ + AMP + Nicotinate ribonucleotide | cytosol | 3.6.1.22 | CP017183_1_123 or CP017183_1_252 or CP017183_1_3865 | -
Dephospho-CoA nucleotidohydrolase | H2O + Dephospho-CoA => 2 H+ + AMP + Phosphopantetheine | cytosol | 3.6.1.23, 3.6.1.9 | CP017183_1_123 or CP017183_1_3865 | -
ATP:dIDP phosphotransferase | ATP + dIDP <=> ADP + dITP | cytosol | 2.7.4.6 | CP017183_1_1001 or CP017183_1_3125 | -
2'-Deoxyinosine-5'-triphosphate pyrophosphohydrolase | H2O + dITP => PPi + 2 H+ + dIMP | cytosol | 3.6.1.23, 3.6.1.9 | CP017183_1_123 or CP017183_1_3865 | -
Dinucleotide nucleotidohydrolase | H2O + Dinucleotide => 2 Mononucleotide | cytosol | 3.6.1.23, 3.6.1.9 | CP017183_1_123 or CP017183_1_3865 | -
ATP:deoxynucleoside-phosphate phosphotransferase | ATP + Deoxynucleoside phosphate <=> ADP + Deoxynucleoside diphosphate | cytosol | 2.7.4.25, 2.7.4.14, 2.7.4.13 | CP017183_1_109 or CP017183_1_1442 or CP017183_1_1591 | -
inosine triphosphate pyrophosphatase | H2O + 6-Thioinosine-5'-triphosphate => PPi + H+ + 6-Thioinosine 5'-monophosphate | cytosol | 3.6.1.23, 3.6.1.9 | CP017183_1_123 or CP017183_1_3865 | -
Anaerobic Adenosine desoxribonucleotide-triphosphate reductase | H+ + ATP + Formate => H2O + CO2 + dATP | cytosol | 1.1.98.6 | CP017183_1_466 | -
Anaerobic Guanine desoxribonucleotide-triphosphate reductase | H+ + Formate + GTP => H2O + CO2 + dGTP | cytosol | 1.1.98.6 | CP017183_1_466 | -
2'-Deoxyguanosine 5'-triphosphate diphosphohydrolase | H2O + dGTP => PPi + 2 H+ + dGMP | cytosol | 3.6.1.23, 3.6.1.9 | CP017183_1_123 or CP017183_1_3865 | -
ATP:(d)GMP phosphotransferase | H+ + ATP + dGMP <=> ADP + dGDP | cytosol | 2.7.4.8 | CP017183_1_109 or CP017183_1_1591 | -
ATP:dGDP phosphotransferase | ATP + dGDP <=> ADP + dGTP | cytosol | 2.7.4.6 | CP017183_1_1001 or CP017183_1_3125 | -

Genes: CP017183_1_123, CP017183_1_252, CP017183_1_3865, CP017183_1_1001, CP017183_1_3125, CP017183_1_109, CP017183_1_1591, CP017183_1_2809, CP017183_1_3468, CP017183_1_1442, CP017183_1_466